# Cardiolipin Biosynthesis CL(22:6(4Z,7Z,10Z,13Z,16Z,19Z)/18:1(9Z)/20:5(5Z,8Z,11Z,14Z,17Z)/18:0) (SMP0701575)

Organism: Rattus norvegicus
Category: Metabolite Pathway / Metabolic

## Summary
Cardiolipin (CL) is an important component of the inner mitochondrial membrane where it constitutes about 20% of the total lipid composition. It is essential for the optimal function of numerous enzymes that are involved in mitochondrial energy metabolism (Wikipedia). Cardiolipin biosynthesis occurs mainly in the mitochondria, but there also exists an alternative synthesis route for CDP-diacylglycerol that takes place in the endoplasmic reticulum. This second route may supplement this pathway. All membrane-localized enzymes are coloured dark green in the image. First, dihydroxyacetone phosphate (or glycerone phosphate) from glycolysis is used by the cytosolic enzyme glycerol-3-phosphate dehydrogenase [NAD(+)] to synthesize sn-glycerol 3-phosphate. Second, the mitochondrial outer membrane enzyme glycerol-3-phosphate acyltransferase esterifies an acyl-group to the sn-1 position of sn-glycerol 3-phosphate to form 1-acyl-sn-glycerol 3-phosphate (lysophosphatidic acid or LPA). Third, the enzyme 1-acyl-sn-glycerol-3-phosphate acyltransferase converts LPA into phosphatidic acid (PA or 1,2-diacyl-sn-glycerol 3-phosphate) by esterifying an acyl-group to the sn-2 position of the glycerol backbone. PA is then transferred to the inner mitochondrial membrane to continue cardiolipin synthesis. Fourth, magnesium-dependent phosphatidate cytidylyltransferase catalyzes the conversion of PA into CDP-diacylglycerol. Fifth, CDP-diacylglycerol--glycerol-3-phosphate 3-phosphatidyltransferase synthesizes phosphatidylglycerophosphate (PGP). Sixth, phosphatidylglycerophosphatase and protein-tyrosine phosphatase dephosphorylates PGP to form phosphatidylglycerol (PG). Last, cardiolipin synthase catalyzes the synthesis of cardiolipin by transferring a phosphatidyl group from a second CDP-diacylglycerol to PG. It requires a divalent metal cation cofactor.

## References
PMID 15057822, PMID 22673903, PMID 15489334, PMID 15632090